One subsystem of KBase model GCF_000067205.1, a genome-scale metabolic model of Bordetella petrii: 4 reactions and 3 genes.
The model file names no subsystems; reactions are grouped by the subsystem or pathway that their identifiers have in BiGG, VMH, KEGG or MetaCyc, so a group may be only a fragment of its pathway.

- D-Mucic acid => H2O + 5-Dehydro-4-deoxy-D-glucarate in the cytosol. galactarate hydro-lyase (5-dehydro-4-deoxy-D-glucarate-forming) (EC 4.2.1.42), encoded by BPET_RS14970.
- H+ + 5-Dehydro-4-deoxy-D-glucarate => H2O + CO2 + 2,5-Dioxopentanoate in the cytosol. 5-Dehydro-4-deoxy-D-glucarate hydro-lyase (decarboxylating) (EC 4.2.1.41), encoded by BPET_RS19670.
- 5-Dehydro-4-deoxy-D-glucarate <=> Pyruvate + Tartronate semialdehyde in the cytosol. 5-Dehydro-4-deoxy-D-glucarate tartronate-semialdehyde-lyase (EC 4.1.2.20), encoded by BPET_RS13545.
- Pyruvate + Tartronate semialdehyde <=> 2-Dehydro-3-deoxy-D-glucarate in the cytosol. rxn02346 (EC 4.1.2.20), encoded by BPET_RS13545.

Genes: BPET_RS14970, BPET_RS19670, BPET_RS13545

Subsystem: Ascorbate and aldarate metabolism